A KEGG organism pathway
Organism: Hyaena hyaena (striped hyena) (Eukaryotes > Animals > Mammals > Carnivora) (part 7 of 14)
Projected from a reference pathway through KEGG orthologs, so not all of it need apply to this organism.

[Further reactions]
  (S)-3-Methyl-2-oxopentanoic acid <=> L-Isoleucine. L-Isoleucine + 2-Oxoglutarate <=> (S)-3-Methyl-2-oxopentanoic acid + L-Glutamate (R02199, EC 2.6.1.42). Catalysed by branched-chain amino acid aminotransferase: BCAT1, BCAT2.
  D-Glycerate <=> 2-Phospho-D-glycerate. D-Glycerate + ATP <=> 2-Phospho-D-glycerate + ADP (R08572, EC 2.7.1.165). Catalysed by glycerate 2-kinase: GLYCTK (120239443).
  L-Glutamate <=> L-Glutamyl-tRNA(Glu). tRNA(Glu) + L-Glutamate + ATP <=> L-Glutamyl-tRNA(Glu) + Diphosphate + AMP (R05578, EC 6.1.1.17). Catalysed by glutamyl-tRNA synthetase: EARS2 (120233250); bifunctional glutamyl/prolyl-tRNA synthetase: EPRS1 (120244210).
  Malonyl-[acp] methyl ester <=> 3-Ketoglutaryl-[acp] methyl ester. Malonyl-[acp] methyl ester + Malonyl-[acyl-carrier protein] <=> 3-Ketoglutaryl-[acp] methyl ester + CO2 + Acyl-carrier protein (R10115, EC 2.3.1.179). Catalysed by 3-oxoacyl-[acyl-carrier-protein] synthase II: OXSM.
  Glutaryl-[acp] methyl ester <=> 3-Ketopimeloyl-[acp] methyl ester. Glutaryl-[acp] methyl ester + Malonyl-[acyl-carrier protein] <=> 3-Ketopimeloyl-[acp] methyl ester + CO2 + Acyl-carrier protein (R10119, EC 2.3.1.179). Catalysed by 3-oxoacyl-[acyl-carrier-protein] synthase II: OXSM.
  Uridine <=> alpha-D-Ribose 1-phosphate. Uridine + Orthophosphate <=> Uracil + alpha-D-Ribose 1-phosphate (R01876, EC 2.4.2.3). Catalysed by uridine phosphorylase: UPP1 (120234054), UPP2 (120235321).
  Riboflavin <=> FMN. ATP + Riboflavin <=> ADP + FMN (R00549, EC 2.7.1.26). Catalysed by riboflavin kinase: RFK (120238457).
  FMN <=> FAD. ATP + FMN <=> Diphosphate + FAD (R00161, EC 2.7.7.2). Catalysed by FAD synthetase: FLAD1 (120244705).
  5-Methoxy-2-methyl-3-(all-trans-polyprenyl)benzene-1,4-diol <=> 3-Demethylubiquinol. 5-Methoxy-2-methyl-3-(all-trans-polyprenyl)benzene-1,4-diol + Reduced acceptor + Oxygen <=> 3-Demethylubiquinol + Acceptor + H2O (R12067, EC 1.14.99.60). Catalysed by 3-demethoxyubiquinol 3-hydroxylase: COQ7.
  L-Cystathionine <=> L-Homocysteine. L-Cystathionine + H2O <=> L-Homocysteine + Ammonia + Pyruvate (R01286, EC 4.4.1.13). Catalysed by kynurenine---oxoglutarate transaminase / cysteine-S-conjugate beta-lyase / glutamine---phenylpyruvate transaminase: KYAT3 (120219764), KYAT1 (120230186).
  L-Homocysteine <=> L-Methionine. 5-Methyltetrahydrofolate + L-Homocysteine <=> Tetrahydrofolate + L-Methionine (R00946, EC 2.1.1.13). Catalysed by 5-methyltetrahydrofolate--homocysteine methyltransferase: MTR (120241815).
  Cob(II)yrinate a,c diamide <=> Adenosyl cobyrinate a,c diamide. 2 ATP + 2 Cob(II)yrinate a,c diamide + [Reduced NADPH---hemoprotein reductase] <=> 2 Triphosphate + 2 Adenosyl cobyrinate a,c diamide + [Oxidized NADPH---hemoprotein reductase] (R12184, EC 2.5.1.17). Catalysed by cob(I)alamin adenosyltransferase: MMAB (120219925).
  5-Carboxy-2-pentenoyl-CoA <=> (3S)-3-Hydroxyadipyl-CoA. 5-Carboxy-2-pentenoyl-CoA + H2O <=> (3S)-3-Hydroxyadipyl-CoA (R06942, EC 4.2.1.17). Catalysed by enoyl-CoA hydratase: ECHS1; enoyl-CoA hydratase / 3-hydroxyacyl-CoA dehydrogenase / 3,2-trans-enoyl-CoA isomerase: EHHADH; enoyl-CoA hydratase / long-chain 3-hydroxyacyl-CoA dehydrogenase: HADHA.
  (3S)-3-Hydroxyadipyl-CoA <=> 3-Oxoadipyl-CoA. (3S)-3-Hydroxyadipyl-CoA + NAD+ <=> 3-Oxoadipyl-CoA + NADH + H+ (R06941, EC 1.1.1.35). Catalysed by 3-hydroxyacyl-CoA dehydrogenase: HADH; enoyl-CoA hydratase / 3-hydroxyacyl-CoA dehydrogenase / 3,2-trans-enoyl-CoA isomerase: EHHADH.
  D-Fructose 6-phosphate <=> D-Mannose 6-phosphate. D-Mannose 6-phosphate <=> D-Fructose 6-phosphate (R00772, EC 5.3.1.8). Catalysed by mannose-6-phosphate isomerase: MPI (120235719).
  L-Galactose <=> L-Galactono-1,4-lactone. L-Galactose + NAD+ <=> L-Galactono-1,4-lactone + NADH + H+ (R07675, EC 1.1.1.122). Catalysed by D-threo-aldose 1-dehydrogenase: HSD17B14 (120243371).
  Oxaloacetate <=> L-Aspartate. L-Aspartate + 2-Oxoglutarate <=> Oxaloacetate + L-Glutamate (R00355, EC 2.6.1.1). Catalysed by aspartate aminotransferase, cytoplasmic: 120224806, GOT1L1; aspartate aminotransferase, mitochondrial: GOT2.
  Pyruvate <=> L-Alanine. L-Alanine + 2-Oxoglutarate <=> Pyruvate + L-Glutamate (R00258, EC 2.6.1.2). Catalysed by alanine transaminase: GPT2 (120238176), GPT (120246578).
  L-Glutamate <=> N-Acetyl-L-glutamate. Acetyl-CoA + L-Glutamate <=> CoA + N-Acetyl-L-glutamate (R00259, EC 2.3.1.1). Catalysed by N-acetylglutamate synthase: NAGS (120222897).
  7,8-Dihydroneopterin 3'-triphosphate <=> 6-Carboxy-5,6,7,8-tetrahydropterin. 7,8-Dihydroneopterin 3'-triphosphate + H2O <=> 6-Carboxy-5,6,7,8-tetrahydropterin + Acetaldehyde + Triphosphate (R09959, EC 4.1.2.50). Catalysed by 6-pyruvoyltetrahydropterin/6-carboxytetrahydropterin synthase: PTS.
  Acetate <=> Acetyl-CoA. ATP + Acetate + CoA <=> AMP + Diphosphate + Acetyl-CoA (R00235, EC 6.2.1.1). Catalysed by acetyl-CoA synthetase: ACSS1 (120223617), ACSS2 (120242763).
  L-Gulono-1,4-lactone <=> L-xylo-Hexulonolactone. L-Gulono-1,4-lactone + Oxygen <=> L-xylo-Hexulonolactone + Hydrogen peroxide (R03184, EC 1.1.3.8). Catalysed by L-gulonolactone oxidase: 120220294.
  2-Oxo-3-hydroxy-4-phosphobutanoate <=> O-Phospho-4-hydroxy-L-threonine. O-Phospho-4-hydroxy-L-threonine + 2-Oxoglutarate <=> 2-Oxo-3-hydroxy-4-phosphobutanoate + L-Glutamate (R05085, EC 2.6.1.52). Catalysed by phosphoserine aminotransferase: 120238456.
  Pyridoxine phosphate <=> Pyridoxal phosphate. Pyridoxine phosphate + Oxygen <=> Hydrogen peroxide + Pyridoxal phosphate (R00278, EC 1.4.3.5). Catalysed by pyridoxamine 5'-phosphate oxidase: PNPO (120229048).
  Thiamin monophosphate <=> Thiamine. Thiamin monophosphate + H2O <=> Thiamine + Orthophosphate (R02135, EC 3.1.3.1, 3.1.3.2). Catalysed by alkaline phosphatase: ALPL, ALPI; low molecular weight phosphotyrosine protein phosphatase: ACP1 (120247919).
  Thiamine <=> Thiamin diphosphate. ATP + Thiamine <=> AMP + Thiamin diphosphate (R00619, EC 2.7.6.2). Catalysed by thiamine pyrophosphokinase: TPK1 (120238997).
  L-Tryptophan <=> Tryptamine. L-Tryptophan <=> Tryptamine + CO2 (R00685, EC 4.1.1.105, 4.1.1.28). Catalysed by aromatic-L-amino-acid/L-tryptophan decarboxylase: DDC.
  2-trans,6-trans-Farnesal <=> Farnesoic acid. 2-trans,6-trans-Farnesal + NAD+ + H2O <=> Farnesoic acid + NADH + H+ (R08146, EC 1.2.1.3). Catalysed by aldehyde dehydrogenase (NAD+): ALDH3A2, ALDH1B1, ALDH2, ALDH16A1.
  L-Threonine <=> 2-Oxobutanoate. L-Threonine <=> 2-Oxobutanoate + Ammonia (R00996, EC 4.3.1.19). Catalysed by L-serine/L-threonine ammonia-lyase: SDSL (120241609), SDS (120245972).
  L-Cystathionine <=> L-Cysteine. L-Cystathionine + H2O <=> L-Cysteine + Ammonia + 2-Oxobutanoate (R01001, EC 4.4.1.1). Catalysed by cystathionine gamma-lyase: CTH (120220256).
  L-Tyrosine <=> Tyramine. L-Tyrosine <=> Tyramine + CO2 (R00736, EC 4.1.1.28). Catalysed by aromatic-L-amino-acid/L-tryptophan decarboxylase: DDC.
  Ammonia <=> L-Glutamine. ATP + L-Glutamate + Ammonia <=> ADP + Orthophosphate + L-Glutamine (R00253, EC 6.3.1.2). Catalysed by glutamine synthetase: GLUL (120243229).
  (2R)-3-Sulfolactate <=> 3-Sulfopyruvate. (2R)-3-Sulfolactate + NAD+ <=> 3-Sulfopyruvate + NADH + H+ (R07136, EC 1.1.1.37). Catalysed by malate dehydrogenase: MDH1; malate dehydrogenase: MDH2.
  N-Acetylornithine <=> L-Ornithine. N-Acetylornithine + H2O <=> Acetate + L-Ornithine (R00669, EC 3.5.1.14). Catalysed by aminoacylase: 120239411.
  L-Aspartate <=> beta-Alanine. L-Aspartate <=> beta-Alanine + CO2 (R00489, EC 4.1.1.11, 4.1.1.15). Catalysed by glutamate decarboxylase: GAD1, GAD2, 120223570, 120230791; sulfinoalanine decarboxylase / aspartate 1-decarboxylase: GADL1 (120226004), CSAD (120247219).
  Acetoacetate <=> (R)-3-Hydroxybutanoate. (R)-3-Hydroxybutanoate + NAD+ <=> Acetoacetate + NADH + H+ (R01361, EC 1.1.1.30). Catalysed by 3-hydroxybutyrate dehydrogenase: BDH1 (120230695).
  Sarcosine <=> Glycine. Sarcosine + H2O + Oxygen <=> Glycine + Formaldehyde + Hydrogen peroxide (R00610, EC 1.5.3.1). Catalysed by sarcosine oxidase / L-pipecolate oxidase: PIPOX (120246175).
  L-Serine <=> Pyruvate. L-Serine <=> Pyruvate + Ammonia (R00220, EC 4.3.1.17, 4.3.1.19). Catalysed by L-serine/L-threonine ammonia-lyase: SDSL, SDS.
  Spermine <=> 3-Aminopropanal. Spermine + Oxygen + H2O <=> Spermidine + 3-Aminopropanal + Hydrogen peroxide (R09076, EC 1.5.3.16). Catalysed by spermine oxidase: SMOX (120226016).
  3-Aminopropanal <=> beta-Alanine. 3-Aminopropanal + NAD+ + H2O <=> beta-Alanine + NADH + H+ (R00904, EC 1.2.1.3, 1.2.1.5). Catalysed by aldehyde dehydrogenase (NAD+): ALDH3A2, ALDH1B1, ALDH2, ALDH16A1; aldehyde dehydrogenase (NAD(P)+): ALDH3A1 (120228778), ALDH3B2 (120233867), ALDH3B1 (120233900); aldehyde dehydrogenase family 9 member A1: ALDH9A1; aldehyde dehydrogenase family 7 member A1: ALDH7A1.
  Caffeine <=> 1,7-Dimethylxanthine. Caffeine + NADPH + Oxygen + H+ <=> 1,7-Dimethylxanthine + NADP+ + Formaldehyde + H2O (R07939, EC 1.14.14.1). Catalysed by cytochrome P450 family 1 subfamily A2: 120235751.
  dTDP-glucose <=> dTDP-4-oxo-6-deoxy-D-glucose. dTDP-glucose <=> dTDP-4-oxo-6-deoxy-D-glucose + H2O (R06513, EC 4.2.1.46). Catalysed by dTDP-glucose 4,6-dehydratase: TGDS (120240862).
  N-Acetyl-alpha-D-galactosamine 1-phosphate <=> UDP-N-acetyl-D-galactosamine. UTP + N-Acetyl-alpha-D-galactosamine 1-phosphate <=> Diphosphate + UDP-N-acetyl-D-galactosamine (R10183, EC 2.7.7.83). Catalysed by UDP-N-acetylglucosamine/UDP-N-acetylgalactosamine diphosphorylase: UAP1L1, UAP1.
  Glycerone <=> Glycerone phosphate. ATP + Glycerone <=> ADP + Glycerone phosphate (R01011, EC 2.7.1.29). Catalysed by triose/dihydroxyacetone kinase / FAD-AMP lyase (cyclizing): TKFC (120246156).
  L-Arginine <=> Agmatine. L-Arginine <=> Agmatine + CO2 (R00566, EC 4.1.1.19). Catalysed by arginine decarboxylase: AZIN2 (120230441).
  (S)-Malate <=> Pyruvate + CO2. (S)-Malate + NADP+ <=> Pyruvate + CO2 + NADPH + H+ (R00216, EC 1.1.1.40). Catalysed by malate dehydrogenase (oxaloacetate-decarboxylating)(NADP+): ME1 (120243556), ME3 (120246713).
  Sulfate <=> Adenylyl sulfate. ATP + Sulfate <=> Diphosphate + Adenylyl sulfate (R00529, EC 2.7.7.4). Catalysed by 3'-phosphoadenosine 5'-phosphosulfate synthase: PAPSS2 (120235967), PAPSS1 (120236155).
  Adenylyl sulfate <=> 3'-Phosphoadenylyl sulfate. ATP + Adenylyl sulfate <=> ADP + 3'-Phosphoadenylyl sulfate (R00509, EC 2.7.1.25). Catalysed by 3'-phosphoadenosine 5'-phosphosulfate synthase: PAPSS2, PAPSS1.
  2,5-Dioxopentanoate <=> 2-Oxoglutarate. 2,5-Dioxopentanoate + NADP+ + H2O <=> 2-Oxoglutarate + NADPH + H+ (R00264, EC 1.2.1.3). Catalysed by aldehyde dehydrogenase (NAD+): ALDH3A2, ALDH1B1, ALDH2, ALDH16A1.
  Phenylpyruvate <=> L-Phenylalanine. L-Phenylalanine + 2-Oxoglutarate <=> Phenylpyruvate + L-Glutamate (R00694, EC 2.6.1.1, 2.6.1.5). Catalysed by tyrosine aminotransferase: TAT; aspartate aminotransferase, cytoplasmic: 120224806, GOT1L1; aspartate aminotransferase, mitochondrial: GOT2.
  L-Glutamate 5-semialdehyde <=> L-Glutamate. L-Glutamate 5-semialdehyde + NADP+ + H2O <=> L-Glutamate + NADPH + H+ (R13148, EC 1.2.1.88). Catalysed by 1-pyrroline-5-carboxylate dehydrogenase: ALDH4A1 (120229815).
  D-Mannose 6-phosphate <=> 3-Deoxy-D-glycero-D-galacto-non-2-ulopyranosonate 9-phosphate. Phosphoenolpyruvate + D-Mannose 6-phosphate + H2O <=> 3-Deoxy-D-glycero-D-galacto-non-2-ulopyranosonate 9-phosphate + Orthophosphate (R11439, EC 2.5.1.132). Catalysed by sialic acid synthase: NANS.
  3-Deoxy-D-glycero-D-galacto-non-2-ulopyranosonate <=> CMP-3-deoxy-D-glycero-D-galacto-non-2-ulopyranosonate. CTP + 3-Deoxy-D-glycero-D-galacto-non-2-ulopyranosonate <=> Diphosphate + CMP-3-deoxy-D-glycero-D-galacto-non-2-ulopyranosonate (R11441, EC 2.7.7.92). Catalysed by N-acylneuraminate/3-deoxy-D-glycero-D-galacto-nononate cytidylyltransferase: CMAS.
  UDP-glucuronate <=> UDP-D-xylose. UDP-glucuronate <=> UDP-D-xylose + CO2 (R01384, EC 4.1.1.35). Catalysed by UDP-glucuronate decarboxylase: UXS1 (120221196).
  myo-Inositol <=> D-Glucuronate. myo-Inositol + Oxygen <=> D-Glucuronate + H2O (R01184, EC 1.13.99.1). Catalysed by inositol oxygenase: MIOX (120235259).
  N-Acetyl-D-glucosamine <=> N-Acetyl-D-glucosamine 6-phosphate. ATP + N-Acetyl-D-glucosamine <=> ADP + N-Acetyl-D-glucosamine 6-phosphate (R01201, EC 2.7.1.59). Catalysed by N-acetylglucosamine kinase: NAGK (120236647).
  L-Ornithine <=> Putrescine. L-Ornithine <=> Putrescine + CO2 (R00670, EC 4.1.1.17). Catalysed by ornithine decarboxylase: ODC1 (120231152), 120232918.
  Lc3Cer <=> Paragloboside. UDP-D-galactose + Lc3Cer <=> UDP + Paragloboside (R05977, EC 2.4.1.275, 2.4.1.-). Catalysed by beta-1,4-galactosyltransferase 1: B4GALT1; beta-1,4-galactosyltransferase 2: B4GALT2; beta-1,4-galactosyltransferase 3: B4GALT3; beta-1,4-galactosyltransferase 4: B4GALT4 (120223122).
  Hexadecanoic acid <=> Palmitoyl-CoA. ATP + Hexadecanoic acid + CoA <=> AMP + Palmitoyl-CoA + Diphosphate (R01280, EC 6.2.1.3). Catalysed by long-chain-fatty-acid---CoA ligase: ACSL4 (120232668), ACSL3 (120234839), ACSL5 (120235353), ACSL6 (120245486), ACSL1 (120246370); long-chain-fatty-acid---CoA ligase: ACSBG1 (120219899), ACSBG2 (120223294), 120223309.
  Ubiquinone + NADH + H+ => Ubiquinol + NAD+. Ubiquinone + NADH + H+ + 4 H+ <=> Ubiquinol + NAD+ + 4 H+ (R11945, EC 7.1.1.2). Catalysed by NADH-ubiquinone oxidoreductase chain 1: ND1 (14842168); NADH-ubiquinone oxidoreductase chain 2: ND2 (14842156); NADH-ubiquinone oxidoreductase chain 3: ND3 (14842162); NADH-ubiquinone oxidoreductase chain 4: ND4 (14842164); NADH-ubiquinone oxidoreductase chain 4L: ND4L (14842163); NADH-ubiquinone oxidoreductase chain 5: ND5 (14842165); NADH-ubiquinone oxidoreductase chain 6: ND6 (14842166); NADH dehydrogenase (ubiquinone) Fe-S protein 1: NDUFS1 (120220816); NADH dehydrogenase (ubiquinone) Fe-S protein 2: NDUFS2 (120241398); NADH dehydrogenase (ubiquinone) Fe-S protein 3: NDUFS3 (120228405); NADH dehydrogenase (ubiquinone) Fe-S protein 7: NDUFS7 (120242359); NADH dehydrogenase (ubiquinone) Fe-S protein 8: NDUFS8 (120233938); NADH dehydrogenase (ubiquinone) flavoprotein 1: NDUFV1 (120233944); NADH dehydrogenase (ubiquinone) flavoprotein 2: NDUFV2 (120221592).
  Ubiquinone + Succinate <=> Ubiquinol + Fumarate (R13223, EC 1.3.5.1). Catalysed by succinate dehydrogenase (ubiquinone) flavoprotein subunit: SDHA; succinate dehydrogenase (ubiquinone) iron-sulfur subunit: SDHB.
  D-Ribose 5-phosphate <=> 5-Phospho-alpha-D-ribose 1-diphosphate. ATP + D-Ribose 5-phosphate <=> AMP + 5-Phospho-alpha-D-ribose 1-diphosphate (R01049, EC 2.7.6.1). Catalysed by ribose-phosphate pyrophosphokinase: 120225223, PRPS1 (120232674), PRPS2 (120233127).
  (Glc)3 (GlcNAc)2 (Man)9 (PP-Dol)1 + Protein asparagine <=> Dolichyl diphosphate + (Glc)3 (GlcNAc)2 (Man)9 (Asn)1. Protein asparagine + G00008 <=> Dolichyl diphosphate + G00009 (R05976, EC 2.4.99.18). Catalysed by dolichyl-diphosphooligosaccharide---protein glycosyltransferase subunit 4: OST4 (120235798); dolichyl-diphosphooligosaccharide---protein glycosyltransferase: STT3B (120243605), STT3A (120243933); dolichyl-diphosphooligosaccharide---protein glycosyltransferase subunit 1 (ribophorin I): RPN1 (120242715); dolichyl-diphosphooligosaccharide---protein glycosyltransferase subunit 2 (ribophorin II): RPN2 (120228595); dolichyl-diphosphooligosaccharide---protein glycosyltransferase subunit DAD1/OST2: DAD1 (120240447); dolichyl-diphosphooligosaccharide---protein glycosyltransferase subunit DDOST/WBP1: DDOST (120229776).
  ADP + Orthophosphate <=> ATP + H2O. ATP + H2O <=> ADP + Orthophosphate (R00086, EC 3.6.1.15, 3.6.1.5, 3.6.1.-). Catalysed by adenosinetriphosphatase: ENTPD2 (120226437); apyrase: ENTPD8 (120222785), ENTPD1 (120230583), ENTPD3 (120235101); nucleoside-triphosphatase: NTPCR (120242872).
  Malonyl-[acyl-carrier protein] + Hexadecanoyl-[acp] <=> 3-Oxostearoyl-[acp]. Hexadecanoyl-[acp] + Malonyl-[acyl-carrier protein] <=> 3-Oxostearoyl-[acp] + Acyl-carrier protein + CO2 (R07762, EC 2.3.1.179, 2.3.1.199). Catalysed by 3-oxoacyl-[acyl-carrier-protein] synthase II: OXSM; elongation of very long chain fatty acids protein 6: ELOVL6 (120236156).
  Tetradecanoyl-[acp] <=> Tetradecanoic acid. Tetradecanoyl-[acp] + H2O <=> Acyl-carrier protein + Tetradecanoic acid (R08159, EC 3.1.2.14). Catalysed by fatty acid synthase, animal type: FASN.
  Hexadecanoyl-[acp] <=> Hexadecanoic acid. Hexadecanoyl-[acp] + H2O <=> Acyl-carrier protein + Hexadecanoic acid (R01706, EC 2.3.1.85). Catalysed by fatty acid synthase, animal type: FASN.
  Hexadecanoic acid <=> Palmitoyl-CoA. Palmitoyl-CoA + H2O <=> CoA + Hexadecanoic acid (R01274, EC 3.1.2.2, 3.1.2.22). Catalysed by palmitoyl-protein thioesterase: PPT2 (120221859), PPT1 (120247882); acyl-coenzyme A thioesterase 7: 120244056, ACOT7 (120245990).
  Palmitoyl-CoA + Retinol <=> CoA + Retinyl palmitate (R02367, EC 2.3.1.76). Catalysed by diacylglycerol O-acyltransferase 1: DGAT1; diacylglycerol O-acyltransferase 2-like protein 4: AWAT2 (120246057).
  Links Retinyl palmitate and Hexadecanoic acid + Retinol. Retinyl palmitate + H2O <=> Retinol + Hexadecanoic acid (R02368, EC 3.1.1.-). Catalysed by patatin-like phospholipase domain-containing protein 4: PNPLA4 (120235974).
  Retinol <=> Retinal. Retinol + NAD+ <=> Retinal + NADH + H+ (R02124, EC 1.1.1.1, 1.1.1.105). Catalysed by S-(hydroxymethyl)glutathione dehydrogenase / alcohol dehydrogenase: 120231866, ADH5 (120246611); retinol dehydrogenase / 3alpha-hydroxysteroid dehydrogenase: DHRS9; retinol dehydrogenase 16: RDH16 (120224882); 17beta-estradiol 17-dehydrogenase / all-trans-retinol dehydrogenase (NAD+) / 3alpha(17beta)-hydroxysteroid dehydrogenase (NAD+): HSD17B6; alcohol dehydrogenase 1/7: 120246622; alcohol dehydrogenase 4: ADH4 (120246619); all-trans-retinol dehydrogenase (NAD+): SDR16C5 (120222469); dehydrogenase/reductase SDR family member 7C: DHRS7C (120231460).
  Retinal <=> beta-Carotene. beta-Carotene + Oxygen <=> 2 Retinal (R00032, EC 1.13.11.63). Catalysed by beta-carotene 15,15'-dioxygenase: BCO1 (120228696).
  Retinal <=> Retinoate. Retinal + NAD+ + H2O <=> Retinoate + NADH + H+ (R02123, EC 1.2.1.36). Catalysed by retinal dehydrogenase: ALDH1A2 (120230876), ALDH1A3 (120233703), ALDH1A1 (120238019).
  Retinoate <=> all-trans-4-Hydroxyretinoic acid. Retinoate + [Reduced NADPH---hemoprotein reductase] + Oxygen <=> all-trans-4-Hydroxyretinoic acid + [Oxidized NADPH---hemoprotein reductase] + H2O (R08392, EC 1.14.14.1, 1.14.14.-). Catalysed by cytochrome P450 family 1 subfamily A1: 120235772; cytochrome P450 family 1 subfamily A2: 120235751; cytochrome P450 family 2 subfamily A: 120239758, 120241873; cytochrome P450 family 2 subfamily B: 120243430; cytochrome P450 family 2 subfamily C: 120230588, 120230589, 120230594; cytochrome P450 family 2 subfamily S1: 120240193; cytochrome P450 family 2 subfamily W1: 120227918; cytochrome P450 family 3 subfamily A: 120225539, 120227384, 120227978; cytochrome P450 family 26 subfamily A: 120230610; cytochrome P450 family 26 subfamily B: 120248510; cytochrome P450 family 26 subfamily C: 120230550.
  Retinal <=> Retinoate. Retinal + Oxygen + H2O <=> Retinoate + Hydrogen peroxide (R02125, EC 1.2.3.1). Catalysed by aldehyde oxidase: AOX1 (120220681).
  Links Retinol and Retinyl ester. Acyl-CoA + Retinol <=> CoA + Retinyl ester (R02366, EC 2.3.1.76). Catalysed by diacylglycerol O-acyltransferase 1: DGAT1; diacylglycerol O-acyltransferase 2-like protein 4: AWAT2.
  Links Retinyl ester and 11-cis-Retinol. Retinyl ester + H2O <=> 11-cis-Retinol + Fatty acid (R08388, EC 3.1.1.64). Catalysed by retinoid isomerohydrolase / lutein isomerase: RPE65 (120220328).
  11-cis-Retinol <=> 11-cis-Retinyl palmitate. Palmitoyl-CoA + 11-cis-Retinol <=> CoA + 11-cis-Retinyl palmitate (R08381, EC 2.3.1.76). Catalysed by diacylglycerol O-acyltransferase 1: DGAT1.
  11-cis-Retinol <=> 11-cis-Retinyl palmitate. Palmitoylphosphatidylcholine + 11-cis-Retinol <=> 11-cis-Retinyl palmitate + 2-Acyl-sn-glycero-3-phosphocholine (R08389, EC 2.3.1.135). Catalysed by phosphatidylcholine-retinol O-acyltransferase: LRAT (120221623).
  Retinol <=> Retinal. Retinol + NADP+ <=> Retinal + NADPH + H+ (R08379, EC 1.1.1.300, 1.1.1.-). Catalysed by short-chain dehydrogenase/reductase 3: DHRS3 (120224913); dehydrogenase/reductase SDR family member 4: 120247028; retinol dehydrogenase 8: RDH8 (120244457); retinol dehydrogenase 10: RDH10 (120235876); retinol dehydrogenase 11: RDH11 (120237440); retinol dehydrogenase 12: RDH12 (120237433); retinol dehydrogenase 13: RDH13 (120239761).
  Links Retinol and Retinyl ester. Phosphatidylcholine + Retinol <=> 2-Acyl-sn-glycero-3-phosphocholine + Retinyl ester (R08387, EC 2.3.1.135). Catalysed by phosphatidylcholine-retinol O-acyltransferase: LRAT.
  CoA <=> Acyl-carrier protein. CoA + Apo-[acyl-carrier protein] <=> Adenosine 3',5'-bisphosphate + Acyl-carrier protein (R01625, EC 2.7.8.-). Catalysed by 4'-phosphopantetheinyl transferase: AASDHPPT (120244225).
  Pantetheine 4'-phosphate <=> Dephospho-CoA. Dephospho-CoA + H2O <=> Pantetheine 4'-phosphate + AMP (R03036, EC 3.6.1.9). Catalysed by ectonucleotide pyrophosphatase/phosphodiesterase family member 1/3: ENPP3 (120237217), ENPP1 (120237247).
  Acetyl-CoA <=> Malonyl-CoA. Malonyl-CoA <=> Acetyl-CoA + CO2 (R00233, EC 4.1.1.9). Catalysed by malonyl-CoA decarboxylase: MLYCD (120227985).
  Malonyl-CoA <=> Very-long-chain 3-oxoacyl-CoA. Very-long-chain acyl-CoA + Malonyl-CoA <=> Very-long-chain 3-oxoacyl-CoA + CO2 + CoA (R10825, EC 2.3.1.199). Catalysed by elongation of very long chain fatty acids protein 6: ELOVL6; elongation of very long chain fatty acids protein 2: ELOVL2 (120231668); elongation of very long chain fatty acids protein 5: ELOVL5 (120224694); elongation of very long chain fatty acids protein 1: ELOVL1 (120236059); elongation of very long chain fatty acids protein 3: ELOVL3 (120239610); elongation of very long chain fatty acids protein 4: ELOVL4 (120219599); elongation of very long chain fatty acids protein 7: ELOVL7 (120239510).
  Acetoacetyl-CoA <=> Acetoacetate. Succinyl-CoA + Acetoacetate <=> Succinate + Acetoacetyl-CoA (R00410, EC 2.8.3.5). Catalysed by 3-oxoacid CoA-transferase: 120226392, OXCT1 (120233083).
  Acetoacetyl-CoA <=> Acetoacetate. ATP + Acetoacetate + CoA <=> AMP + Diphosphate + Acetoacetyl-CoA (R01357, EC 6.2.1.16). Catalysed by acetoacetyl-CoA synthetase: AACS (120247073).
  Cholesterol <=> Cholesterol sulfate. Cholesterol + Sulfate <=> Cholesterol sulfate + H2O (R08941, EC 3.1.6.2). Catalysed by steryl-sulfatase: STS (120235971).
  Cholesterol <=> Cholesterol sulfate. Cholesterol + 3'-Phosphoadenylyl sulfate <=> Cholesterol sulfate + Adenosine 3',5'-bisphosphate (R08977, EC 2.8.2.2). Catalysed by alcohol sulfotransferase: SULT2B1 (120240271).
  Chenodeoxycholoyl-CoA <=> Chenodeoxycholate. Chenodeoxycholoyl-CoA + AMP + Diphosphate <=> Chenodeoxycholate + CoA + ATP (R08743, EC 6.2.1.7). Catalysed by solute carrier family 27 (fatty acid transporter), member 5: SLC27A5.
  Episterol <=> 5,7,24(28)-Ergostatrienol. Episterol + 2 Ferrocytochrome b5 + Oxygen + 2 H+ <=> 5,7,24(28)-Ergostatrienol + 2 Ferricytochrome b5 + 2 H2O (R07505). Catalysed by Delta7-sterol 5-desaturase: SC5D.
  24-Methylenecholesterol <=> 24-epi-Campesterol. 24-Methylenecholesterol + NADPH + H+ <=> 24-epi-Campesterol + NADP+ (R11096, EC 1.3.1.-). Catalysed by Delta24-sterol reductase: DHCR24.
  beta-Alanine <=> beta-Alanyl-L-lysine. ATP + L-Lysine + beta-Alanine <=> ADP + Orthophosphate + beta-Alanyl-L-lysine (R00910, EC 6.3.2.11). Catalysed by carnosine synthase: CARNS1 (120233868).
  beta-Alanine <=> Carnosine. ATP + L-Histidine + beta-Alanine <=> ADP + Orthophosphate + Carnosine (R01164, EC 6.3.2.11). Catalysed by carnosine synthase: CARNS1.
  Carnosine <=> beta-Alanyl-N(pi)-methyl-L-histidine. S-Adenosyl-L-methionine + Carnosine <=> S-Adenosyl-L-homocysteine + beta-Alanyl-N(pi)-methyl-L-histidine (R02144, EC 2.1.1.22). Catalysed by carnosine N-methyltransferase: CARNMT1 (120221849).
  beta-Alanine <=> Carnosine. Carnosine + H2O <=> beta-Alanine + L-Histidine (R01166, EC 3.4.13.18, 3.4.13.20). Catalysed by beta-Ala-His dipeptidase: CNDP1 (120234524); cytosolic nonspecific dipeptidase: CNDP2 (120234517).
  beta-Alanine + N(pi)-Methyl-L-histidine <=> beta-Alanyl-N(pi)-methyl-L-histidine. ATP + N(pi)-Methyl-L-histidine + beta-Alanine <=> ADP + Orthophosphate + beta-Alanyl-N(pi)-methyl-L-histidine (R03286, EC 6.3.2.11). Catalysed by carnosine synthase: CARNS1.
  beta-Alanine + N(pi)-Methyl-L-histidine <=> beta-Alanyl-N(pi)-methyl-L-histidine. beta-Alanyl-N(pi)-methyl-L-histidine + H2O <=> beta-Alanine + N(pi)-Methyl-L-histidine (R03288, EC 3.4.13.20). Catalysed by beta-Ala-His dipeptidase: CNDP1.
  3-Oxopropanoate <=> beta-Alanine. beta-Alanine + 2-Oxoglutarate <=> 3-Oxopropanoate + L-Glutamate (R00908, EC 2.6.1.19). Catalysed by 4-aminobutyrate aminotransferase / (S)-3-amino-2-methylpropionate transaminase: ABAT.
  Propanoyl-CoA <=> (S)-Methylmalonyl-CoA. (S)-Methylmalonyl-CoA <=> Propanoyl-CoA + CO2 (R00923, EC 4.1.1.-). Catalysed by ethylmalonyl-CoA/methylmalonyl-CoA decarboxylase: ECHDC1 (120247810).
  Methylmalonate <=> (R)-Methylmalonyl-CoA. Methylmalonate + CoA + ATP <=> (R)-Methylmalonyl-CoA + AMP + Diphosphate (R03383, EC 6.2.1.-). Catalysed by malonyl-CoA/methylmalonyl-CoA synthetase: ACSF3 (120226893).
  Propanoyl-CoA <=> 2-Methylacetoacetyl-CoA. Propanoyl-CoA + Acetyl-CoA <=> CoA + 2-Methylacetoacetyl-CoA (R00927, EC 2.3.1.16). Catalysed by acetyl-CoA acyltransferase 2: ACAA2; acetyl-CoA acyltransferase: HADHB; acetyl-CoA acyltransferase 1: ACAA1.
  Propanoyl-CoA <=> Enzyme N6-(S-propyldihydrolipoyl)lysine. Propanoyl-CoA + Enzyme N6-(dihydrolipoyl)lysine <=> CoA + Enzyme N6-(S-propyldihydrolipoyl)lysine (R10998, EC 2.3.1.168). Catalysed by 2-oxoisovalerate dehydrogenase E2 component (dihydrolipoyl transacylase): DBT.
  2,5-Dichloro-4-oxohex-2-enedioate <=> 2,5-Dichloro-carboxymethylenebut-2-en-4-olide. 2,5-Dichloro-carboxymethylenebut-2-en-4-olide + H2O <=> 2,5-Dichloro-4-oxohex-2-enedioate (R06835, EC 3.1.1.45). Catalysed by carboxymethylenebutenolidase: CMBL (120222574).
  L-Glutamate <=> L-Glutamine. L-Glutamine + H2O <=> L-Glutamate + Ammonia (R00256, EC 3.5.1.2, 6.3.5.5). Catalysed by glutaminase: GLS2 (120219931), GLS (120233449); carbamoyl-phosphate synthase / aspartate carbamoyltransferase / dihydroorotase: CAD.
  2-Oxoglutaramate <=> 2-Oxoglutarate. 2-Oxoglutaramate + H2O <=> 2-Oxoglutarate + Ammonia (R00269, EC 3.5.1.3). Catalysed by omega-amidase: NIT2 (120245095).
  L-Glutamate <=> (S)-1-Pyrroline-5-carboxylate. (S)-1-Pyrroline-5-carboxylate + NAD+ + 2 H2O <=> L-Glutamate + NADH + H+ (R00707, EC 1.2.1.88). Catalysed by 1-pyrroline-5-carboxylate dehydrogenase: ALDH4A1.
  2-Oxoglutarate <=> L-Glutamate. L-Glutamate + NAD+ + H2O <=> 2-Oxoglutarate + Ammonia + NADH + H+ (R00243, EC 1.4.1.3). Catalysed by glutamate dehydrogenase (NAD(P)+): 120225422, GLUD1.
  Glycine + 2-Oxoglutarate <=> Glyoxylate + L-Glutamate. Glycine + H2O + Oxygen <=> Glyoxylate + Ammonia + Hydrogen peroxide (R00366, EC 1.4.3.3). Catalysed by D-amino-acid oxidase: DAO (120248477).
  Glyoxylate <=> Glycolate. Glycolate + NADP+ <=> Glyoxylate + NADPH + H+ (R00465, EC 1.1.1.79). Catalysed by glyoxylate/hydroxypyruvate reductase: GRHPR.
  Glyoxylate <=> (4R)-4-Hydroxy-2-oxoglutarate. (4R)-4-Hydroxy-2-oxoglutarate <=> Pyruvate + Glyoxylate (R00471, EC 4.1.3.16). Catalysed by 4-hydroxy-2-oxoglutarate aldolase: HOGA1 (120230623).
  (4R)-4-Hydroxy-2-oxoglutarate <=> L-erythro-4-Hydroxyglutamate. L-erythro-4-Hydroxyglutamate + 2-Oxoglutarate <=> (4R)-4-Hydroxy-2-oxoglutarate + L-Glutamate (R05052, EC 2.6.1.1). Catalysed by aspartate aminotransferase, cytoplasmic: 120224806, GOT1L1; aspartate aminotransferase, mitochondrial: GOT2.
  L-erythro-4-Hydroxyglutamate <=> L-1-Pyrroline-3-hydroxy-5-carboxylate. L-1-Pyrroline-3-hydroxy-5-carboxylate + NAD+ + 2 H2O <=> L-erythro-4-Hydroxyglutamate + NADH + H+ (R04444, EC 1.2.1.88). Catalysed by 1-pyrroline-5-carboxylate dehydrogenase: ALDH4A1.
  L-erythro-4-Hydroxyglutamate <=> L-1-Pyrroline-3-hydroxy-5-carboxylate. L-1-Pyrroline-3-hydroxy-5-carboxylate + NADP+ + 2 H2O <=> L-erythro-4-Hydroxyglutamate + NADPH + H+ (R04445, EC 1.2.1.88). Catalysed by 1-pyrroline-5-carboxylate dehydrogenase: ALDH4A1.
  L-erythro-4-Hydroxyglutamate <=> L-4-Hydroxyglutamate semialdehyde. L-erythro-4-Hydroxyglutamate + NADH + H+ <=> L-4-Hydroxyglutamate semialdehyde + NAD+ + H2O (R05051, EC 1.2.1.88). Catalysed by 1-pyrroline-5-carboxylate dehydrogenase: ALDH4A1.
  L-Serine + Glyoxylate <=> Glycine + Hydroxypyruvate. L-Serine + Pyruvate <=> Hydroxypyruvate + L-Alanine (R00585, EC 2.6.1.51). Catalysed by alanine-glyoxylate transaminase / serine-glyoxylate transaminase / serine-pyruvate transaminase: AGXT.

Name of this pathway: Metabolic pathways - Hyaena hyaena (striped hyena)
KEGG pathway hhv01100
